Glycerolipid metabolism in Lactiplantibacillus plantarum
Subsystem of Lactobacillus plantarum strain FlyG20.2.6 (Tjmoutinho/Lactobacillus), a genome-scale metabolic model of Lactiplantibacillus plantarum. It holds 4 reactions and 10 genes.
The model file names no subsystems; reactions are grouped by the subsystem or pathway that their identifiers have in BiGG, VMH, KEGG or MetaCyc, so a group may be only a fragment of its pathway.

- ATP + Glycerol ⇌ ADP + H+ + Glycerol-3-phosphate in the cytosol. ATP:glycerol 3-phosphotransferase (EC 2.7.1.30), encoded by 1590_._609_._peg_._1191 or 1590_._609_._peg_._634.
- NAD + Glycerol ⇌ NADH + H+ + D-Glyceraldehyde in the cytosol. Glycerol:NAD+ oxidoreductase (EC 1.1.1.-, 1.1.1.1, 1.1.1.21), encoded by 1590_._609_._peg_._1943 or 1590_._609_._peg_._273 or 1590_._609_._peg_._3130 or 1590_._609_._peg_._593 or 1590_._609_._peg_._898.
- H2O + NAD + D-Glyceraldehyde → NADH + 2 H+ + Glycerate in the cytosol. D-Glyceraldehyde:NAD+ oxidoreductase (EC 1.2.1.3), encoded by 1590_._609_._peg_._338.
- NAD + 1,3-Propanediol ⇌ NADH + H+ + 3-Hydroxypropanal in the cytosol. propane-1,3-diol:NAD+ 1-oxidoreductase (EC 1.1.1.202), encoded by (1590_._609_._peg_._894 or 1590_._609_._peg_._895) or (1590_._609_._peg_._894 or 1590_._609_._peg_._895).

Genes: 1590_._609_._peg_._1191, 1590_._609_._peg_._634, 1590_._609_._peg_._1943, 1590_._609_._peg_._273, 1590_._609_._peg_._3130, 1590_._609_._peg_._593, 1590_._609_._peg_._898, 1590_._609_._peg_._894, 1590_._609_._peg_._895, 1590_._609_._peg_._338